Valine, leucine and isoleucine degradation in Shigella flexneri 2a str. 2457T
Subsystem of Shigella flexneri 2a str. 2457T (ModelSEED/ProjectNotebooks), a genome-scale metabolic model of Shigella flexneri 2a str. 2457T. It holds 8 reactions and 7 genes.
The model file names no subsystems; reactions are grouped by the subsystem or pathway that their identifiers have in BiGG, VMH, KEGG or MetaCyc, so a group may be only a fragment of its pathway.

- L-Valine + 2-Oxoglutarate ⇌ L-Glutamate + 3-Methyl-2-oxobutanoate in the cytosol. L-Valine:2-oxoglutarate aminotransferase (EC 2.6.1.42, 2.6.1.6), encoded by peg_3362.
- L-Leucine + 2-Oxoglutarate ⇌ L-Glutamate + 4MOP in the cytosol. L-Leucine:2-oxoglutarate aminotransferase (EC 2.6.1.42, 2.6.1.6, 2.6.1.67), encoded by peg_3362.
- 2-Oxoglutarate + L-Isoleucine ⇌ L-Glutamate + 3MOP in the cytosol. L-Isoleucine:2-oxoglutarate aminotransferase (EC 2.6.1.42), encoded by peg_3362.
- 2-methyl-3-hydroxy-butyryl-CoA + NAD ⇌ NADH + H+ + 2-Methylacetoacetyl-CoA in the cytosol. (2S,3S)-3-hydroxy-2-methylbutanoyl-CoA:NAD+ oxidoreductase (EC 1.1.1.178, 1.1.1.35), encoded by peg_3288 or peg_2191.
- Propionyl-CoA + Acetyl-CoA ⇌ 2-Methylacetoacetyl-CoA + CoA in the cytosol. Propanoyl-CoA:acetyl-CoA C-acyltransferase (EC 2.3.1.16, 2.3.1.9), encoded by peg_3289 or peg_2614 or peg_2192.
- 2-methyl-3-hydroxy-butyryl-CoA ⇌ H2O + Tiglyl-CoA in the cytosol. (2S,3S)-3-Hydroxy-2-methylbutanoyl-CoA hydro-liase (EC 4.2.1.17), encoded by peg_3288 or peg_2191.
- Methacrylyl-CoA + H2O ⇌ (S)-3-Hydroxyisobutyryl-CoA in the cytosol. (S)-3-Hydroxyisobutyryl-CoA hydro-lyase (EC 4.2.1.17), encoded by peg_3288 or peg_2191.
- (R)-2-Methyl-3-oxopropanoyl-CoA_C25H36N7O19P3S ⇌ Succinyl-CoA in the cytosol. (R)-2-Methyl-3-oxopropanoyl-CoA CoA-carbonylmutase (EC 5.4.99.2), encoded by peg_2655.

Genes: peg_3362, peg_3288, peg_2191, peg_2655, peg_3289, peg_2614, peg_2192